Transport, periplasmatic in Escherichia coli O111 H11 str CVM9553 (part 2 of 6)
Subsystem of AGORA2 Escherichia coli O111 H11 str CVM9553, a genome-scale metabolic model of Escherichia coli O111 H11 str CVM9553, version 2.01. It holds 1134 reactions.

reaction | equation | compartment | EC | gene rule | PMID
L-alanyl-L-glutamate diffusion extracellular to periplasm | L-alanyl-L-glutamate [extracellular space] <-> L-alanyl-L-glutamate [periplasm] | several | - | - | -
L-alanyl-L-glutamate transport via ABC system, periplasmatic | L-alanyl-L-glutamate [periplasm] + ATP [cytosol] + Water [cytosol] -> ADP [cytosol] + L-alanyl-L-glutamate [cytosol] + proton [cytosol] + hydrogenphosphate [cytosol] | several | - | - | -
L-alanylglycine diffusion extracellular to periplasm | L-alanylglycine [extracellular space] <-> L-alanylglycine [periplasm] | several | - | - | -
L-alanylglycine transport via ABC system, periplasmatic | L-alanylglycine [periplasm] + ATP [cytosol] + Water [cytosol] -> ADP [cytosol] + L-alanylglycine [cytosol] + proton [cytosol] + hydrogenphosphate [cytosol] | several | - | - | -
L-alanyl-L-histidine diffusion extracellular to periplasm | L-alanyl-L-histidine [extracellular space] <-> L-alanyl-L-histidine [periplasm] | several | - | - | -
L-alanyl-L-histidine transport via ABC system, periplasmatic | L-alanyl-L-histidine [periplasm] + ATP [cytosol] + Water [cytosol] -> ADP [cytosol] + L-alanyl-L-histidine [cytosol] + proton [cytosol] + hydrogenphosphate [cytosol] | several | - | - | -
L-alanyl-L-leucine diffusion extracellular to periplasm | L-alanyl-L-leucine [extracellular space] <-> L-alanyl-L-leucine [periplasm] | several | - | - | -
L-alanyl-L-leucine transport via ABC system, periplasmatic | L-alanyl-L-leucine [periplasm] + ATP [cytosol] + Water [cytosol] -> ADP [cytosol] + L-alanyl-L-leucine [cytosol] + proton [cytosol] + hydrogenphosphate [cytosol] | several | - | - | -
L-alanyl-L-threonine diffusion extracellular to periplasm | L-alanyl-L-threonine [extracellular space] <-> L-alanyl-L-threonine [periplasm] | several | - | - | -
L-alanyl-L-threonine transport via ABC system, periplasmatic | L-alanyl-L-threonine [periplasm] + ATP [cytosol] + Water [cytosol] -> ADP [cytosol] + L-alanyl-L-threonine [cytosol] + proton [cytosol] + hydrogenphosphate [cytosol] | several | - | - | -
D-alanine diffusion extracellular to periplasm | D-alanine [extracellular space] <-> D-alanine [periplasm] | several | - | - | -
D-Alanine Transport via Proton Symport, periplasmatic | D-alanine [periplasm] + proton [periplasm] <-> D-alanine [cytosol] + proton [cytosol] | several | - | - | -
L-alanine diffusion extracellular to periplasm | L-alanine [extracellular space] <-> L-alanine [periplasm] | several | - | - | -
Transport of Alanine via Pat4, periplasmatic | L-alanine [periplasm] <-> L-alanine [cytosol] | several | - | - | -
L-alanine transport in via proton symport, periplasmatic | L-alanine [periplasm] + proton [periplasm] -> L-alanine [cytosol] + proton [cytosol] | several | - | - | -
Allantoin diffusion extracellular to periplasm | Allantoin [extracellular space] <-> Allantoin [periplasm] | several | - | - | -
Allatoin transport in via proton symport, periplasmatic | Allantoin [periplasm] + proton [periplasm] <-> Allantoin [cytosol] + proton [cytosol] | several | - | - | -
4-Hydroxyalprazolam Glucuronide diffusion extracellular to periplasm | 4-Hydroxyalprazolam Glucuronide [extracellular space] <-> 4-Hydroxyalprazolam Glucuronide [periplasm] | several | - | - | -
Glucuronate transport in via proton symport 4-Hydroxyalprazolam Glucuronide, periplasmatic | 4-Hydroxyalprazolam Glucuronide [periplasm] + proton [periplasm] -> 4-Hydroxyalprazolam Glucuronide [cytosol] + proton [cytosol] | several | - | - | -
beta-glucuronidase reaction product export 4-Hydroxyalprazolam, periplasmatic | 4-Hydroxyalprazolam [cytosol] -> 4-Hydroxyalprazolam [periplasm] | several | - | - | -
4-Hydroxyalprazolam diffusion extracellular to periplasm | 4-Hydroxyalprazolam [extracellular space] <-> 4-Hydroxyalprazolam [periplasm] | several | - | - | -
Alpha-Hydroxyalprazolam Glucuronide diffusion extracellular to periplasm | Alpha-Hydroxyalprazolam Glucuronide [extracellular space] <-> Alpha-Hydroxyalprazolam Glucuronide [periplasm] | several | - | - | -
Glucuronate transport in via proton symport Alpha-Hydroxyalprazolam Glucuronide, periplasmatic | Alpha-Hydroxyalprazolam Glucuronide [periplasm] + proton [periplasm] -> Alpha-Hydroxyalprazolam Glucuronide [cytosol] + proton [cytosol] | several | - | - | -
beta-glucuronidase reaction product export Alpha-Hydroxyalprazolam, periplasmatic | Alpha-Hydroxyalprazolam [cytosol] -> Alpha-Hydroxyalprazolam [periplasm] | several | - | - | -
Alpha-Hydroxyalprazolam diffusion extracellular to periplasm | Alpha-Hydroxyalprazolam [extracellular space] <-> Alpha-Hydroxyalprazolam [periplasm] | several | - | - | -
Desmethylalfentanil Glucuronide (AM14 Glucuronide) diffusion extracellular to periplasm | Desmethylalfentanil Glucuronide (AM14 Glucuronide) [extracellular space] <-> Desmethylalfentanil Glucuronide (AM14 Glucuronide) [periplasm] | several | - | - | -
Glucuronate transport in via proton symport Desmethylalfentanil Glucuronide (AM14 Glucuronide), periplasmatic | Desmethylalfentanil Glucuronide (AM14 Glucuronide) [periplasm] + proton [periplasm] -> Desmethylalfentanil Glucuronide (AM14 Glucuronide) [cytosol] + proton [cytosol] | several | - | - | -
beta-glucuronidase reaction product export Desmethylalfentanil (AM14), periplasmatic | Desmethylalfentanil (AM14) [cytosol] -> Desmethylalfentanil (AM14) [periplasm] | several | - | - | -
Desmethylalfentanil (AM14) diffusion extracellular to periplasm | Desmethylalfentanil (AM14) [extracellular space] <-> Desmethylalfentanil (AM14) [periplasm] | several | - | - | -
beta-glucuronidase reaction product export AM1c (cyclosporine), periplasmatic | AM1c (cyclosporine) [cytosol] -> AM1c (cyclosporine) [periplasm] | several | - | - | -
AM1c (cyclosporine) diffusion extracellular to periplasm | AM1c (cyclosporine) [extracellular space] <-> AM1c (cyclosporine) [periplasm] | several | - | - | -
AM1c-glucuronide (cyclosporine) diffusion extracellular to periplasm | AM1c-glucuronide (cyclosporine) [extracellular space] <-> AM1c-glucuronide (cyclosporine) [periplasm] | several | - | - | -
Glucuronate transport in via proton symport AM1c-glucuronide (cyclosporine), periplasmatic | AM1c-glucuronide (cyclosporine) [periplasm] + proton [periplasm] -> AM1c-glucuronide (cyclosporine) [cytosol] + proton [cytosol] | several | - | - | -
N-(4-Hydroxyphenyl)Propanamide Glucuronide (AM5 Glucuronide) diffusion extracellular to periplasm | N-(4-Hydroxyphenyl)Propanamide Glucuronide (AM5 Glucuronide) [extracellular space] <-> N-(4-Hydroxyphenyl)Propanamide Glucuronide (AM5 Glucuronide) [periplasm] | several | - | - | -
Glucuronate transport in via proton symport N-(4-Hydroxyphenyl)Propanamide Glucuronide (AM5 Glucuronide), periplasmatic | N-(4-Hydroxyphenyl)Propanamide Glucuronide (AM5 Glucuronide) [periplasm] + proton [periplasm] -> N-(4-Hydroxyphenyl)Propanamide Glucuronide (AM5 Glucuronide) [cytosol] + proton [cytosol] | several | - | - | -
beta-glucuronidase reaction product export N-(4-Hydroxyphenyl)Propanamide (AM5), periplasmatic | N-(4-Hydroxyphenyl)Propanamide (AM5) [cytosol] -> N-(4-Hydroxyphenyl)Propanamide (AM5) [periplasm] | several | - | - | -
N-(4-Hydroxyphenyl)Propanamide (AM5) diffusion extracellular to periplasm | N-(4-Hydroxyphenyl)Propanamide (AM5) [extracellular space] <-> N-(4-Hydroxyphenyl)Propanamide (AM5) [periplasm] | several | - | - | -
Desmethylnoralfentanil Glucuronide (AM6 Glucuronide) diffusion extracellular to periplasm | Desmethylnoralfentanil Glucuronide (AM6 Glucuronide) [extracellular space] <-> Desmethylnoralfentanil Glucuronide (AM6 Glucuronide) [periplasm] | several | - | - | -
Glucuronate transport in via proton symport Desmethylnoralfentanil Glucuronide (AM6 Glucuronide), periplasmatic | Desmethylnoralfentanil Glucuronide (AM6 Glucuronide) [periplasm] + proton [periplasm] -> Desmethylnoralfentanil Glucuronide (AM6 Glucuronide) [cytosol] + proton [cytosol] | several | - | - | -
beta-glucuronidase reaction product export Desmethylnoralfentanil (AM6), periplasmatic | Desmethylnoralfentanil (AM6) [cytosol] -> Desmethylnoralfentanil (AM6) [periplasm] | several | - | - | -
Desmethylnoralfentanil (AM6) diffusion extracellular to periplasm | Desmethylnoralfentanil (AM6) [extracellular space] <-> Desmethylnoralfentanil (AM6) [periplasm] | several | - | - | -
Carboxylamiodarone Glucuronide (M19) diffusion extracellular to periplasm | Carboxylamiodarone Glucuronide (M19) [extracellular space] <-> Carboxylamiodarone Glucuronide (M19) [periplasm] | several | - | - | -
Glucuronate transport in via proton symport Carboxylamiodarone Glucuronide (M19), periplasmatic | Carboxylamiodarone Glucuronide (M19) [periplasm] + proton [periplasm] -> Carboxylamiodarone Glucuronide (M19) [cytosol] + proton [cytosol] | several | - | - | -
beta-glucuronidase reaction product export Carboxylamiodarone (M12), periplasmatic | Carboxylamiodarone (M12) [cytosol] -> Carboxylamiodarone (M12) [periplasm] | several | - | - | -
Carboxylamiodarone (M12) diffusion extracellular to periplasm | Carboxylamiodarone (M12) [extracellular space] <-> Carboxylamiodarone (M12) [periplasm] | several | - | - | -
Amiodarone Glucuronide (M16) diffusion extracellular to periplasm | Amiodarone Glucuronide (M16) [extracellular space] <-> Amiodarone Glucuronide (M16) [periplasm] | several | - | - | -
Glucuronate transport in via proton symport Amiodarone Glucuronide (M16), periplasmatic | Amiodarone Glucuronide (M16) [periplasm] + proton [periplasm] -> Amiodarone Glucuronide (M16) [cytosol] + proton [cytosol] | several | - | - | -
beta-glucuronidase reaction product export Amiodarone, periplasmatic | Amiodarone [cytosol] -> Amiodarone [periplasm] | several | - | - | -
Amiodarone diffusion extracellular to periplasm | Amiodarone [extracellular space] <-> Amiodarone [periplasm] | several | - | - | -
Amantadine M6 Glucuronide diffusion extracellular to periplasm | Amantadine M6 Glucuronide [extracellular space] <-> Amantadine M6 Glucuronide [periplasm] | several | - | - | -
Glucuronate transport in via proton symport Amantadine M6 Glucuronide, periplasmatic | Amantadine M6 Glucuronide [periplasm] + proton [periplasm] -> Amantadine M6 Glucuronide [cytosol] + proton [cytosol] | several | - | - | -
beta-glucuronidase reaction product export Oxidation Product Of M3 M6, periplasmatic | Oxidation Product Of M3 M6 [cytosol] -> Oxidation Product Of M3 M6 [periplasm] | several | - | - | -
Oxidation Product Of M3 M6 diffusion extracellular to periplasm | Oxidation Product Of M3 M6 [extracellular space] <-> Oxidation Product Of M3 M6 [periplasm] | several | - | - | -
4-Aminobenzoylglycine Glucuronide diffusion extracellular to periplasm | 4-Aminobenzoylglycine Glucuronide [extracellular space] <-> 4-Aminobenzoylglycine Glucuronide [periplasm] | several | - | - | -
Glucuronate transport in via proton symport 4-Aminobenzoylglycine Glucuronide, periplasmatic | 4-Aminobenzoylglycine Glucuronide [periplasm] + proton [periplasm] -> 4-Aminobenzoylglycine Glucuronide [cytosol] + proton [cytosol] | several | - | - | -
beta-glucuronidase reaction product export 4-Aminobenzoylglycine, periplasmatic | 4-Aminobenzoylglycine [cytosol] -> 4-Aminobenzoylglycine [periplasm] | several | - | - | -
4-Aminobenzoylglycine diffusion extracellular to periplasm | 4-Aminobenzoylglycine [extracellular space] <-> 4-Aminobenzoylglycine [periplasm] | several | - | - | -
7-Amino Nitrozepam diffusion extracellular to periplasm | 7-Amino Nitrozepam [extracellular space] <-> 7-Amino Nitrozepam [periplasm] | several | - | - | -
L-arabinose diffusion extracellular to periplasm | L-arabinose [extracellular space] <-> L-arabinose [periplasm] | several | - | - | -
L-arabinose transport via ABC system, periplasmatic | L-arabinose [periplasm] + ATP [cytosol] + Water [cytosol] -> ADP [cytosol] + L-arabinose [cytosol] + proton [cytosol] + hydrogenphosphate [cytosol] | several | 3.6.3.17 | - | -
Arbutin diffusion extracellular to periplasm | Arbutin [extracellular space] <-> Arbutin [periplasm] | several | - | - | -
arbutin transport via PEP:Pyr PTS, periplasmatic | Arbutin [periplasm] + Phosphoenolpyruvate [cytosol] -> Arbutin 6-phosphate [cytosol] + Pyruvate [cytosol] | several | - | - | -
L-arginine diffusion extracellular to periplasm | L-arginine [extracellular space] <-> L-arginine [periplasm] | several | - | - | -
Y+Lat2 Utilized Transport, periplasmatic | L-arginine [periplasm] + Ornithine [cytosol] <-> L-arginine [cytosol] + Ornithine [periplasm] | several | - | - | -
ornithine transport via ABC system, periplasmatic | ATP [cytosol] + Water [cytosol] + Ornithine [periplasm] -> ADP [cytosol] + proton [cytosol] + Ornithine [cytosol] + hydrogenphosphate [cytosol] | several | 3.6.3.21 | - | -
putrescine/ornithine antiporter, periplasmatic | Ornithine [cytosol] + Putrescine [periplasm] <-> Ornithine [periplasm] + Putrescine [cytosol] | several | - | - | -
Ornithine diffusion extracellular to periplasm | Ornithine [extracellular space] <-> Ornithine [periplasm] | several | - | - | -
putrescine excretion (cytosol to extracellular), periplasmatic | Putrescine [cytosol] -> Putrescine [periplasm] | several | - | - | -
Putrescine-ABC transport, periplasmatic | ATP [cytosol] + Water [cytosol] + Putrescine [periplasm] -> ADP [cytosol] + proton [cytosol] + hydrogenphosphate [cytosol] + Putrescine [cytosol] | several | 3.6.3.31 | - | -
putrescine transport in via proton symport, periplasmatic | proton [periplasm] + Putrescine [periplasm] -> proton [cytosol] + Putrescine [cytosol] | several | - | - | -
Putrescine diffusion extracellular to periplasm | Putrescine [extracellular space] <-> Putrescine [periplasm] | several | - | - | -
L-asparagine diffusion extracellular to periplasm | L-asparagine [extracellular space] <-> L-asparagine [periplasm] | several | - | - | -
L-asparagine reversible transport via proton symport, periplasmatic | L-asparagine [periplasm] + proton [periplasm] <-> L-asparagine [cytosol] + proton [cytosol] | several | - | - | -
arsenite diffusion extracellular to periplasm | arsenite [extracellular space] <-> arsenite [periplasm] | several | - | - | -
arsenite transport via diffusion, periplasmatic | arsenite [periplasm] <-> arsenite [cytosol] | several | - | - | -
arsenate diffusion extracellular to periplasm | arsenate [extracellular space] <-> arsenate [periplasm] | several | - | - | -
Arsenate transport via permease, periplasmatic | arsenate [periplasm] <-> arsenate [cytosol] | several | - | - | -
L-aspartate diffusion extracellular to periplasm | L-aspartate [extracellular space] <-> L-aspartate [periplasm] | several | - | - | -
L-aspartate transport via ABC system, periplasmatic | L-aspartate [periplasm] + ATP [cytosol] + Water [cytosol] -> ADP [cytosol] + L-aspartate [cytosol] + proton [cytosol] + hydrogenphosphate [cytosol] | several | 3.6.3.21 | - | -
Aspartate transport via proton symport (2 H) irreversible, periplasmatic | L-aspartate [periplasm] + 2 proton [periplasm] -> L-aspartate [cytosol] + 2 proton [cytosol] | several | - | - | -
L-asparate transport via proton symport (3 H), periplasmatic | L-aspartate [periplasm] + 3 proton [periplasm] -> L-aspartate [cytosol] + 3 proton [cytosol] | several | - | - | -
beta-glucuronidase reaction product export atorvastatin-acid, periplasmatic | atorvastatin-acid [cytosol] -> atorvastatin-acid [periplasm] | several | - | - | -
atorvastatin-acid diffusion extracellular to periplasm | atorvastatin-acid [extracellular space] <-> atorvastatin-acid [periplasm] | several | - | - | -
atorvastatin-acyl-glucuronide / G2 diffusion extracellular to periplasm | atorvastatin-acyl-glucuronide / G2 [extracellular space] <-> atorvastatin-acyl-glucuronide / G2 [periplasm] | several | - | - | -
Glucuronate transport in via proton symport atorvastatin-acyl-glucuronide / G2, periplasmatic | atorvastatin-acyl-glucuronide / G2 [periplasm] + proton [periplasm] -> atorvastatin-acyl-glucuronide / G2 [cytosol] + proton [cytosol] | several | - | - | -
atorvastatin-ether-glucuronide -G1 diffusion extracellular to periplasm | atorvastatin-ether-glucuronide -G1 [extracellular space] <-> atorvastatin-ether-glucuronide -G1 [periplasm] | several | - | - | -
Glucuronate transport in via proton symport atorvastatin-ether-glucuronide -G1, periplasmatic | atorvastatin-ether-glucuronide -G1 [periplasm] + proton [periplasm] -> atorvastatin-ether-glucuronide -G1 [cytosol] + proton [cytosol] | several | - | - | -
atorvastatin-lactone-ether-glucuronide / G3 diffusion extracellular to periplasm | atorvastatin-lactone-ether-glucuronide / G3 [extracellular space] <-> atorvastatin-lactone-ether-glucuronide / G3 [periplasm] | several | - | - | -
Glucuronate transport in via proton symport atorvastatin-lactone-ether-glucuronide / G3, periplasmatic | atorvastatin-lactone-ether-glucuronide / G3 [periplasm] + proton [periplasm] -> atorvastatin-lactone-ether-glucuronide / G3 [cytosol] + proton [cytosol] | several | - | - | -
beta-glucuronidase reaction product export atorvastatin-lactone, periplasmatic | atorvastatin-lactone [cytosol] -> atorvastatin-lactone [periplasm] | several | - | - | -
atorvastatin-lactone diffusion extracellular to periplasm | atorvastatin-lactone [extracellular space] <-> atorvastatin-lactone [periplasm] | several | - | - | -
Bis-(P-Hydroxy-Phenyl)-Pyridyl-2-Methane Glucuronide diffusion extracellular to periplasm | Bis-(P-Hydroxy-Phenyl)-Pyridyl-2-Methane Glucuronide [extracellular space] <-> Bis-(P-Hydroxy-Phenyl)-Pyridyl-2-Methane Glucuronide [periplasm] | several | - | - | -
Glucuronate transport in via proton symport Bis-(P-Hydroxy-Phenyl)-Pyridyl-2-Methane Glucuronide, periplasmatic | Bis-(P-Hydroxy-Phenyl)-Pyridyl-2-Methane Glucuronide [periplasm] + proton [periplasm] -> Bis-(P-Hydroxy-Phenyl)-Pyridyl-2-Methane Glucuronide [cytosol] + proton [cytosol] | several | - | - | -
beta-glucuronidase reaction product export (Bis-(P-Hydroxyphenyl)-Pyridyl-2-Methane, periplasmatic | (Bis-(P-Hydroxyphenyl)-Pyridyl-2-Methane [cytosol] -> (Bis-(P-Hydroxyphenyl)-Pyridyl-2-Methane [periplasm] | several | - | - | -
(Bis-(P-Hydroxyphenyl)-Pyridyl-2-Methane diffusion extracellular to periplasm | (Bis-(P-Hydroxyphenyl)-Pyridyl-2-Methane [extracellular space] <-> (Bis-(P-Hydroxyphenyl)-Pyridyl-2-Methane [periplasm] | several | - | - | -
beta-glucuronidase reaction product export BILR 355, periplasmatic | BILR 355 [cytosol] -> BILR 355 [periplasm] | several | - | - | -
BILR 355 diffusion extracellular to periplasm | BILR 355 [extracellular space] <-> BILR 355 [periplasm] | several | - | - | -
BILR M10 diffusion extracellular to periplasm | BILR M10 [extracellular space] <-> BILR M10 [periplasm] | several | - | - | -
Glucuronate transport in via proton symport BILR M10, periplasmatic | BILR M10 [periplasm] + proton [periplasm] -> BILR M10 [cytosol] + proton [cytosol] | several | - | - | -
BILR M12 diffusion extracellular to periplasm | BILR M12 [extracellular space] <-> BILR M12 [periplasm] | several | - | - | -
Glucuronate transport in via proton symport BILR M12, periplasmatic | BILR M12 [periplasm] + proton [periplasm] -> BILR M12 [cytosol] + proton [cytosol] | several | - | - | -
beta-glucuronidase reaction product export BILR M14, periplasmatic | BILR M14 [cytosol] -> BILR M14 [periplasm] | several | - | - | -
BILR M14 diffusion extracellular to periplasm | BILR M14 [extracellular space] <-> BILR M14 [periplasm] | several | - | - | -
BILR M15 diffusion extracellular to periplasm | BILR M15 [extracellular space] <-> BILR M15 [periplasm] | several | - | - | -
Glucuronate transport in via proton symport BILR M15, periplasmatic | BILR M15 [periplasm] + proton [periplasm] -> BILR M15 [cytosol] + proton [cytosol] | several | - | - | -
BILR M16 diffusion extracellular to periplasm | BILR M16 [extracellular space] <-> BILR M16 [periplasm] | several | - | - | -
Glucuronate transport in via proton symport BILR M16, periplasmatic | BILR M16 [periplasm] + proton [periplasm] -> BILR M16 [cytosol] + proton [cytosol] | several | - | - | -
beta-glucuronidase reaction product export BILR M7, periplasmatic | BILR M7 [cytosol] -> BILR M7 [periplasm] | several | - | - | -
BILR M7 diffusion extracellular to periplasm | BILR M7 [extracellular space] <-> BILR M7 [periplasm] | several | - | - | -
Bosentan Glucuronide diffusion extracellular to periplasm | Bosentan Glucuronide [extracellular space] <-> Bosentan Glucuronide [periplasm] | several | - | - | -
Glucuronate transport in via proton symport Bosentan Glucuronide, periplasmatic | Bosentan Glucuronide [periplasm] + proton [periplasm] -> Bosentan Glucuronide [cytosol] + proton [cytosol] | several | - | - | -
beta-glucuronidase reaction product export Bosentan, periplasmatic | Bosentan [cytosol] -> Bosentan [periplasm] | several | - | - | -
Bosentan diffusion extracellular to periplasm | Bosentan [extracellular space] <-> Bosentan [periplasm] | several | - | - | -
Biotin diffusion extracellular to periplasm | Biotin [extracellular space] <-> Biotin [periplasm] | several | - | - | -
Biotin uptake via permease (reversible), periplasmatic | Biotin [periplasm] <-> Biotin [cytosol] | several | - | - | -
butanesulfonate diffusion extracellular to periplasm | butanesulfonate [extracellular space] <-> butanesulfonate [periplasm] | several | - | - | -
butanesulfonate transport via ABC system, periplasmatic | ATP [cytosol] + butanesulfonate [periplasm] + Water [cytosol] -> ADP [cytosol] + butanesulfonate [cytosol] + proton [cytosol] + hydrogenphosphate [cytosol] | several | - | - | -
Benzoic Acid Glucuronide diffusion extracellular to periplasm | Benzoic Acid Glucuronide [extracellular space] <-> Benzoic Acid Glucuronide [periplasm] | several | - | - | -
Glucuronate transport in via proton symport Benzoic Acid Glucuronide, periplasmatic | Benzoic Acid Glucuronide [periplasm] + proton [periplasm] -> Benzoic Acid Glucuronide [cytosol] + proton [cytosol] | several | - | - | -
beta-glucuronidase reaction product export Benzoate, periplasmatic | benzoate [cytosol] -> benzoate [periplasm] | several | - | - | -
benzoate diffusion extracellular to periplasm | benzoate [extracellular space] <-> benzoate [periplasm] | several | - | - | -
chenodeoxycholate diffusion extracellular to periplasm | chenodeoxycholate [extracellular space] <-> chenodeoxycholate [periplasm] | several | - | - | -
Bile acid transport, chenodeoxycholate, periplasmatic | chenodeoxycholate [periplasm] + proton [periplasm] <-> chenodeoxycholate [cytosol] + proton [cytosol] | several | - | - | -
calcium(2+) diffusion extracellular to periplasm | calcium(2+) [extracellular space] <-> calcium(2+) [periplasm] | several | 3.6.3.8 | - | -
Calcium transport via proton antiport, irreversible, periplasmatic | calcium(2+) [periplasm] + proton [cytosol] -> calcium(2+) [cytosol] + proton [periplasm] | several | - | - | -
S-carboxy ibuprofen glucuronide diffusion extracellular to periplasm | S-carboxy ibuprofen glucuronide [extracellular space] <-> S-carboxy ibuprofen glucuronide [periplasm] | several | - | - | -
Glucuronate transport in via proton symport (in),S-carboxy ibuprofen glucuronide, periplasmatic | S-carboxy ibuprofen glucuronide [periplasm] + proton [periplasm] -> S-carboxy ibuprofen glucuronide [cytosol] + proton [cytosol] | several | - | - | -
beta-glucuronidase reaction product export,S-carboxy ibuprofen, periplasmatic | S-carboxy ibuprofen [cytosol] -> S-carboxy ibuprofen [periplasm] | several | - | - | -
S-carboxy ibuprofen diffusion extracellular to periplasm | S-carboxy ibuprofen [extracellular space] <-> S-carboxy ibuprofen [periplasm] | several | - | - | -
Cob(I)alamin diffusion extracellular to periplasm | Cob(I)alamin [extracellular space] <-> Cob(I)alamin [periplasm] | several | - | - | -
Cob(1)alamin transport via ABC system, periplasmatic | ATP [cytosol] + Cob(I)alamin [periplasm] + Water [cytosol] -> ADP [cytosol] + Cob(I)alamin [cytosol] + proton [cytosol] + hydrogenphosphate [cytosol] | several | 3.6.3.33 | - | -
Cobalamin secretion, periplasmatic | Cob(I)alamin [cytosol] -> Cob(I)alamin [periplasm] | several | - | - | -
Cob(II)alamin diffusion extracellular to periplasm | Cob(II)alamin [extracellular space] <-> Cob(II)alamin [periplasm] | several | - | - | -
Cob(II)alamin transport via ABC system, periplasmatic | ATP [cytosol] + Cob(II)alamin [periplasm] + Water [cytosol] -> ADP [cytosol] + Cob(II)alamin [cytosol] + proton [cytosol] + hydrogenphosphate [cytosol] | several | - | - | -
Carbamazepine Glucuronide diffusion extracellular to periplasm | Carbamazepine Glucuronide [extracellular space] <-> Carbamazepine Glucuronide [periplasm] | several | - | - | -
Glucuronate transport in via proton symport Carbamazepine Glucuronide, periplasmatic | Carbamazepine Glucuronide [periplasm] + proton [periplasm] -> Carbamazepine Glucuronide [cytosol] + proton [cytosol] | several | - | - | -
beta-glucuronidase reaction product export Carbamazepine, periplasmatic | Carbamazepine [cytosol] -> Carbamazepine [periplasm] | several | - | - | -
Carbamazepine diffusion extracellular to periplasm | Carbamazepine [extracellular space] <-> Carbamazepine [periplasm] | several | - | - | -
cadmium transport out via ABC system, periplasmatic | ATP [cytosol] + Cadmium [cytosol] + Water [cytosol] -> ADP [cytosol] + Cadmium [periplasm] + proton [cytosol] + hydrogenphosphate [cytosol] | several | - | - | -
Cadmium diffusion extracellular to periplasm | Cadmium [extracellular space] <-> Cadmium [periplasm] | several | - | - | -
CD6168 Glucuronide diffusion extracellular to periplasm | CD6168 Glucuronide [extracellular space] <-> CD6168 Glucuronide [periplasm] | several | - | - | -
Glucuronate transport in via proton symport CD6168 Glucuronide, periplasmatic | CD6168 Glucuronide [periplasm] + proton [periplasm] -> CD6168 Glucuronide [cytosol] + proton [cytosol] | several | - | - | -
beta-glucuronidase reaction product export CD6168, periplasmatic | CD6168 [cytosol] -> CD6168 [periplasm] | several | - | - | -
CD6168 diffusion extracellular to periplasm | CD6168 [extracellular space] <-> CD6168 [periplasm] | several | - | - | -
cellobiose diffusion extracellular to periplasm | cellobiose [extracellular space] <-> cellobiose [periplasm] | several | - | - | -
cellobiose transport via PEPPyr PTS, periplasmatic | cellobiose [periplasm] + Phosphoenolpyruvate [cytosol] -> 6-Phospho-beta-D-glucosyl-(1,4)-D-glucose [cytosol] + Pyruvate [cytosol] | several | - | - | -
L-cysteinylglycine diffusion extracellular to periplasm | L-cysteinylglycine [extracellular space] <-> L-cysteinylglycine [periplasm] | several | - | - | -
L-cysteinylglycine transport via ABC system, periplasmatic | ATP [cytosol] + L-cysteinylglycine [periplasm] + Water [cytosol] -> ADP [cytosol] + L-cysteinylglycine [cytosol] + proton [cytosol] + hydrogenphosphate [cytosol] | several | - | - | -
Chloramphenicol 3-Glucuronide diffusion extracellular to periplasm | Chloramphenicol 3-Glucuronide [extracellular space] <-> Chloramphenicol 3-Glucuronide [periplasm] | several | - | - | -
Glucuronate transport in via proton symport Chloramphenicol 3-Glucuronide, periplasmatic | Chloramphenicol 3-Glucuronide [periplasm] + proton [periplasm] -> Chloramphenicol 3-Glucuronide [cytosol] + proton [cytosol] | several | - | - | -
beta-glucuronidase reaction product export Chloramphenicol, periplasmatic | Chloramphenicol [cytosol] -> Chloramphenicol [periplasm] | several | - | - | -
Chloramphenicol diffusion extracellular to periplasm | Chloramphenicol [extracellular space] <-> Chloramphenicol [periplasm] | several | - | - | -
Cholate diffusion extracellular to periplasm | Cholate [extracellular space] <-> Cholate [periplasm] | several | - | - | -
Bile acid transport, cholate, periplasmatic | Cholate [periplasm] + proton [periplasm] <-> Cholate [cytosol] + proton [cytosol] | several | - | - | -
Choline diffusion extracellular to periplasm | Choline [extracellular space] <-> Choline [periplasm] | several | - | - | -
choline transport via proton symport, reversible, periplasmatic | Choline [periplasm] + proton [periplasm] <-> Choline [cytosol] + proton [cytosol] | several | - | - | -
Citrate diffusion extracellular to periplasm | Citrate [extracellular space] <-> Citrate [periplasm] | several | - | - | -
Citrate transport via succinate antiport, periplasmatic | Citrate [periplasm] + Succinate [cytosol] <-> Citrate [cytosol] + Succinate [periplasm] | several | - | - | -
succinate transport via proton symport (2 H), periplasmatic | 2 proton [periplasm] + Succinate [periplasm] -> 2 proton [cytosol] + Succinate [cytosol] | several | - | - | -
Succinate transport via diffusion, periplasmatic | Succinate [cytosol] <-> Succinate [periplasm] | several | - | - | -
Succintate transport via proton symport (3 H), periplasmatic | 3 proton [periplasm] + Succinate [periplasm] -> 3 proton [cytosol] + Succinate [cytosol] | several | - | - | -
Succinate diffusion extracellular to periplasm | Succinate [extracellular space] <-> Succinate [periplasm] | several | - | - | -
iron (III) dicitrate transport via ABC system, periplasmatic | ATP [cytosol] + 2 Citrate [periplasm] + Fe3+ [periplasm] + Water [cytosol] -> ADP [cytosol] + 2 Citrate [cytosol] + Fe3+ [cytosol] + proton [cytosol] + hydrogenphosphate [cytosol] | several | - | - | -
Carboxycelecoxib Glucuronide diffusion extracellular to periplasm | Carboxycelecoxib Glucuronide [extracellular space] <-> Carboxycelecoxib Glucuronide [periplasm] | several | - | - | -
Glucuronate transport in via proton symport Carboxycelecoxib Glucuronide, periplasmatic | Carboxycelecoxib Glucuronide [periplasm] + proton [periplasm] -> Carboxycelecoxib Glucuronide [cytosol] + proton [cytosol] | several | - | - | -
beta-glucuronidase reaction product export Carboxycelecoxib, periplasmatic | Carboxycelecoxib [cytosol] -> Carboxycelecoxib [periplasm] | several | - | - | -
Carboxycelecoxib diffusion extracellular to periplasm | Carboxycelecoxib [extracellular space] <-> Carboxycelecoxib [periplasm] | several | - | - | -
Celecoxib Glucuronide diffusion extracellular to periplasm | Celecoxib Glucuronide [extracellular space] <-> Celecoxib Glucuronide [periplasm] | several | - | - | -
Glucuronate transport in via proton symport Celecoxib Glucuronide, periplasmatic | Celecoxib Glucuronide [periplasm] + proton [periplasm] -> Celecoxib Glucuronide [cytosol] + proton [cytosol] | several | - | - | -
beta-glucuronidase reaction product export Celecoxib, periplasmatic | Celecoxib [cytosol] -> Celecoxib [periplasm] | several | - | - | -
Celecoxib diffusion extracellular to periplasm | Celecoxib [extracellular space] <-> Celecoxib [periplasm] | several | - | - | -
beta-glucuronidase reaction product export Clopidogrel Carboxylic Acid, periplasmatic | Clopidogrel Carboxylic Acid [cytosol] -> Clopidogrel Carboxylic Acid [periplasm] | several | - | - | -
Clopidogrel Carboxylic Acid diffusion extracellular to periplasm | Clopidogrel Carboxylic Acid [extracellular space] <-> Clopidogrel Carboxylic Acid [periplasm] | several | - | - | -
Clopidogrel Acyl-Beta-D-Glucuronide diffusion extracellular to periplasm | Clopidogrel Acyl-Beta-D-Glucuronide [extracellular space] <-> Clopidogrel Acyl-Beta-D-Glucuronide [periplasm] | several | - | - | -
Glucuronate transport in via proton symport Clopidogrel Acyl-Beta-D-Glucuronide, periplasmatic | Clopidogrel Acyl-Beta-D-Glucuronide [periplasm] + proton [periplasm] -> Clopidogrel Acyl-Beta-D-Glucuronide [cytosol] + proton [cytosol] | several | - | - | -
Chloride diffusion extracellular to periplasm | Chloride [extracellular space] <-> Chloride [periplasm] | several | - | - | -
Major Facilitator(MFS) TCDB:2.A.1.14.6, periplasmatic | Chloride [periplasm] <-> Chloride [cytosol] | several | - | - | -
carbon dioxide diffusion extracellular to periplasm | Carbon dioxide [extracellular space] <-> Carbon dioxide [periplasm] | several | - | - | -
CO2 Transporter via Diffusion, periplasmatic | Carbon dioxide [periplasm] <-> Carbon dioxide [cytosol] | several | - | - | -
Co2+ diffusion extracellular to periplasm | Co2+ [extracellular space] <-> Co2+ [periplasm] | several | - | - | -
cobalt transport in/out via permease (no H+), periplasmatic | Co2+ [cytosol] <-> Co2+ [periplasm] | several | - | - | -
L-Carnitine diffusion extracellular to periplasm | L-Carnitine [extracellular space] <-> L-Carnitine [periplasm] | several | - | - | -
Carnitine/butyrobetaine antiporter, periplasmatic | L-Carnitine [periplasm] + gamma-butyrobetaine [cytosol] <-> L-Carnitine [cytosol] + gamma-butyrobetaine [periplasm] | several | - | - | -
gamma-butyrobetaine diffusion extracellular to periplasm | gamma-butyrobetaine [extracellular space] <-> gamma-butyrobetaine [periplasm] | several | - | - | -
beta-glucuronidase reaction product export cerivastatin-M1, periplasmatic | cerivastatin-M1 [cytosol] -> cerivastatin-M1 [periplasm] | several | - | - | -
cerivastatin-M1 diffusion extracellular to periplasm | cerivastatin-M1 [extracellular space] <-> cerivastatin-M1 [periplasm] | several | - | - | -
beta-glucuronidase reaction product export cerivastatin-M23, periplasmatic | cerivastatin-M23 [cytosol] -> cerivastatin-M23 [periplasm] | several | - | - | -
cerivastatin-M23 diffusion extracellular to periplasm | cerivastatin-M23 [extracellular space] <-> cerivastatin-M23 [periplasm] | several | - | - | -
cytosine diffusion extracellular to periplasm | cytosine [extracellular space] <-> cytosine [periplasm] | several | - | - | -
cytosine transport in via proton symport, periplasmatic | cytosine [periplasm] + proton [periplasm] -> cytosine [cytosol] + proton [cytosol] | several | - | - | -
crotonobetaine diffusion extracellular to periplasm | crotonobetaine [extracellular space] <-> crotonobetaine [periplasm] | several | - | - | -
Crotonobetaine transport, periplasmatic | crotonobetaine [cytosol] -> crotonobetaine [periplasm] | several | - | - | -
Cu2+ diffusion extracellular to periplasm | Cu2+ [extracellular space] <-> Cu2+ [periplasm] | several | - | - | -
Copper transport via ABC system, periplasmatic | ATP [cytosol] + Cu2+ [periplasm] + Water [cytosol] -> ADP [cytosol] + Cu2+ [cytosol] + proton [cytosol] + hydrogenphosphate [cytosol] | several | - | - | -
Copper export via ATPase, periplasmatic | ATP [cytosol] + Cu2+ [cytosol] + Water [cytosol] -> ADP [cytosol] + Cu2+ [periplasm] + proton [cytosol] + hydrogenphosphate [cytosol] | several | - | - | -
cerivastatin-M1-glucuronide diffusion extracellular to periplasm | cerivastatin-M1-glucuronide [extracellular space] <-> cerivastatin-M1-glucuronide [periplasm] | several | - | - | -